# Folate biosynthesis - Rhodococcus sp. PBTS 1
KEGG pathway rhu00790
Organism: Rhodococcus sp. PBTS 1 (Prokaryotes > Bacteria > Actinomycetota > Rhodococcus)
The steps and any description are KEGG's general ones. This genome's genes are matched to them by orthology.
Class: Metabolism > Metabolism of cofactors and vitamins

[Tetrahydrofolate biosynthesis, GTP => THF (module M00126, complete in this genome)]
1) GTP => Formamidopyrimidine nucleoside triphosphate. GTP + H2O <=> Formamidopyrimidine nucleoside triphosphate (R00428, EC 3.5.4.16). Catalysed by GTP cyclohydrolase IA: folE (A3Q40_03265).
2) Formamidopyrimidine nucleoside triphosphate => 2,5-Diaminopyrimidine nucleoside triphosphate. Formamidopyrimidine nucleoside triphosphate + H2O <=> 2,5-Diaminopyrimidine nucleoside triphosphate + Formate (R05046, EC 3.5.4.16). Catalysed by GTP cyclohydrolase IA: folE.
3) 2,5-Diaminopyrimidine nucleoside triphosphate <=> 2,5-Diamino-6-(5'-triphosphoryl-3',4'-trihydroxy-2'-oxopentyl)-amino-4-oxopyrimidine (R05048, EC 3.5.4.16). Catalysed by GTP cyclohydrolase IA: folE.
4) 2,5-Diamino-6-(5'-triphosphoryl-3',4'-trihydroxy-2'-oxopentyl)-amino-4-oxopyrimidine => 7,8-Dihydroneopterin 3'-triphosphate. 7,8-Dihydroneopterin 3'-triphosphate + H2O <=> 2,5-Diamino-6-(5'-triphosphoryl-3',4'-trihydroxy-2'-oxopentyl)-amino-4-oxopyrimidine (R04639, EC 3.5.4.16). Catalysed by GTP cyclohydrolase IA: folE.
5) 7,8-Dihydroneopterin 3'-triphosphate => Dihydroneopterin phosphate. Reaction R04638. No gene is listed for this step.
6) Dihydroneopterin phosphate => 7,8-Dihydroneopterin. Reaction R04621. No gene is listed for this step.
- Alternative to steps 5-6: 7,8-Dihydroneopterin 3'-triphosphate => 7,8-Dihydroneopterin. 7,8-Dihydroneopterin 3'-triphosphate + 3 H2O <=> 7,8-Dihydroneopterin + 3 Orthophosphate (R04620, EC 3.1.3.1). Catalysed by alkaline phosphatase D: phoD (A3Q40_00354), pld (A3Q40_00529).
7) 7,8-Dihydroneopterin => 6-(Hydroxymethyl)-7,8-dihydropterin. 7,8-Dihydroneopterin <=> Glycolaldehyde + 6-(Hydroxymethyl)-7,8-dihydropterin (R03504, EC 4.1.2.25). Catalysed by 7,8-dihydroneopterin aldolase/epimerase/oxygenase: folB (A3Q40_03263).
8) 6-(Hydroxymethyl)-7,8-dihydropterin => 6-Hydroxymethyl-7,8-dihydropterin diphosphate. ATP + 6-(Hydroxymethyl)-7,8-dihydropterin <=> AMP + 6-Hydroxymethyl-7,8-dihydropterin diphosphate (R03503, EC 2.7.6.3). Catalysed by 2-amino-4-hydroxy-6-hydroxymethyldihydropteridine diphosphokinase: folK (A3Q40_03262).
9) From the product of step 7: 6-(Hydroxymethyl)-7,8-dihydropterin => Dihydropteroate. 6-(Hydroxymethyl)-7,8-dihydropterin + 4-Aminobenzoate <=> Dihydropteroate + H2O (R03066, EC 2.5.1.15). Catalysed by dihydropteroate synthase: folP1 (A3Q40_03264), folP2 (A3Q40_02312).
10) From the product of step 8: 6-Hydroxymethyl-7,8-dihydropterin diphosphate => Dihydropteroate. 6-Hydroxymethyl-7,8-dihydropterin diphosphate + 4-Aminobenzoate <=> Diphosphate + Dihydropteroate (R03067, EC 2.5.1.15). Catalysed by dihydropteroate synthase: folP1, folP2.
11) Dihydropteroate => Dihydrofolate. ATP + Dihydropteroate + L-Glutamate <=> ADP + Orthophosphate + Dihydrofolate (R02237, EC 6.3.2.12, 6.3.2.17). Catalysed by dihydrofolate synthase / folylpolyglutamate synthase: fgs (A3Q40_01007).
12) Dihydrofolate <=> Tetrahydrofolate. Tetrahydrofolate + NAD+ <=> Dihydrofolate + NADH + H+ (R00936, EC 1.5.1.3). Catalysed by dihydrofolate reductase: folA (A3Q40_02650). Alternatively: Tetrahydrofolate + NADP+ <=> Dihydrofolate + NADPH + H+ (R00939, EC 1.5.1.3). Catalysed by dihydrofolate reductase: folA.

[Molybdenum cofactor biosynthesis, GTP => molybdenum cofactor (module M00880, partly present)]
1) GTP => (8S)-3',8-Cyclo-7,8-dihydroguanosine 5'-triphosphate. GTP + S-Adenosyl-L-methionine + Reduced acceptor <=> (8S)-3',8-Cyclo-7,8-dihydroguanosine 5'-triphosphate + 5'-Deoxyadenosine + L-Methionine + Acceptor (R09394, EC 4.1.99.22). Catalysed by GTP 3',8-cyclase: moaA2 (A3Q40_01260).
2) (8S)-3',8-Cyclo-7,8-dihydroguanosine 5'-triphosphate => Precursor Z. (8S)-3',8-Cyclo-7,8-dihydroguanosine 5'-triphosphate + H2O <=> Precursor Z + Diphosphate (R11372, EC 4.6.1.17). Catalysed by cyclic pyranopterin monophosphate synthase: moaC2 (A3Q40_01258).
3) Precursor Z => Molybdopterin. Precursor Z + 2 Thiocarboxy-[sulfur-carrier protein] <=> Molybdopterin + 2 Sulfur-carrier protein (R09395, EC 2.8.1.12). Catalysed by molybdopterin synthase catalytic subunit: moaE1 (A3Q40_01257).
4) Molybdopterin => Adenylated molybdopterin. Reaction R09726. No gene is listed for this step.
5) Adenylated molybdopterin => Molybdoenzyme molybdenum cofactor. Adenylated molybdopterin + Molybdate <=> Molybdoenzyme molybdenum cofactor + AMP + H2O (R09735, EC 2.10.1.1). Catalysed by molybdopterin molybdotransferase: moaE2 (A3Q40_01259), moeA1 (A3Q40_02579).

[Further reactions]
- GTP => 2,5-Diamino-6-(5-phospho-D-ribosylamino)pyrimidin-4(3H)-one. GTP + 4 H2O <=> Formate + 2,5-Diamino-6-(5-phospho-D-ribosylamino)pyrimidin-4(3H)-one + 2 Orthophosphate (R00425, EC 3.5.4.25). Catalysed by 3,4-dihydroxy 2-butanone 4-phosphate synthase / GTP cyclohydrolase II: ribBA (A3Q40_01630).
- 7,8-Dihydroneopterin => 7,8-Dihydroxanthopterin. 7,8-Dihydroneopterin + Oxygen <=> 7,8-Dihydroxanthopterin + Formate + Glycolaldehyde (R11037, EC 1.13.11.81). Catalysed by 7,8-dihydroneopterin aldolase/epimerase/oxygenase: folB.
- 7,8-Dihydroneopterin <=> 7,8-Dihydromonapterin (R11073, EC 5.1.99.8). Catalysed by 7,8-dihydroneopterin aldolase/epimerase/oxygenase: folB.
- Dihydrofolate <=> Folate. Dihydrofolate + NAD+ <=> Folate + NADH + H+ (R02235, EC 1.5.1.3). Catalysed by dihydrofolate reductase: folA.
- Folate => Tetrahydrofolate. Tetrahydrofolate + 2 NAD+ <=> Folate + 2 NADH + 2 H+ (R00937, EC 1.5.1.3). Catalysed by dihydrofolate reductase: folA.
- Tetrahydrofolate <=> THF-L-glutamate. ATP + Tetrahydrofolate + L-Glutamate <=> ADP + Orthophosphate + THF-L-glutamate (R00942, EC 6.3.2.17). Catalysed by dihydrofolate synthase / folylpolyglutamate synthase: fgs.
- Folate => Tetrahydrofolate. Tetrahydrofolate + 2 NADP+ <=> Folate + 2 NADPH + 2 H+ (R00940, EC 1.5.1.3). Catalysed by dihydrofolate reductase: folA.
- Dihydrofolate <=> Folate. Dihydrofolate + NADP+ <=> Folate + NADPH + H+ (R02236, EC 1.5.1.3). Catalysed by dihydrofolate reductase: folA.
- 4a-Hydroxytetrahydrobiopterin => Dihydrobiopterin. 4a-Hydroxytetrahydrobiopterin <=> Dihydrobiopterin + H2O (R04734, EC 4.2.1.96). Catalysed by 4a-hydroxytetrahydrobiopterin dehydratase: A3Q40_02340.
- 7,8-Dihydrobiopterin => Tetrahydrobiopterin. Tetrahydrobiopterin + NADP+ <=> 7,8-Dihydrobiopterin + NADPH + H+ (R11765, EC 1.5.1.3). Catalysed by dihydrofolate reductase: folA.
- Chorismate => 4-Amino-4-deoxychorismate. Chorismate + L-Glutamine <=> 4-Amino-4-deoxychorismate + L-Glutamate (R01716, EC 2.6.1.85). Catalysed by para-aminobenzoate synthetase component II: trpG (A3Q40_03740); para-aminobenzoate synthetase: pabB (A3Q40_00456).
- 4-Amino-4-deoxychorismate => 4-Aminobenzoate. 4-Amino-4-deoxychorismate <=> 4-Aminobenzoate + Pyruvate (R05553, EC 4.1.3.38). Catalysed by 4-amino-4-deoxychorismate lyase: dat (A3Q40_02802).
- THF-polyglutamate <=> THF-polyglutamate. ATP + THF-polyglutamate(n) + L-Glutamate <=> ADP + Orthophosphate + THF-polyglutamate(n+1) (R04241, EC 6.3.2.17). Catalysed by dihydrofolate synthase / folylpolyglutamate synthase: fgs.

[Modules complete in this genome]
- Tetrahydrofolate biosynthesis, GTP => THF (M00126)
